One subsystem of AGORA2 Mycoplasma pneumoniae M129, a genome-scale metabolic model of Mycoplasma pneumoniae M129, version 2.01: 41 reactions and 27 genes.
Reactions are grouped by the subsystem they have in other AGORA2 strains.

1. deoxycytidine kinase, EC 2.7.1.74
   ATP + Deoxycytidine ⇌ ADP + dCMP + H+  (cytoplasm)

2. Cytidylate Kinase (dCMP), EC 2.7.4.13, 2.7.4.14, 2.7.4.25
   ATP + dCMP ⇌ ADP + dCDP  (cytoplasm)
   Genes: NP_110164.1 or MPN476
   Rhea 25097; KEGG R01665; MetaNetX MNXR97053

3. adenylate kinase (dCTP)
   AMP + dCTP ⇌ ADP + dCDP  (cytoplasm)
   Genes: 272634.6.203_17.peg

4. Adenylate Kinase, EC 2.7.4.3
   AMP + ATP ⇌ 2 ADP  (cytoplasm)
   Genes: 272634.6.203_17.peg
   Rhea 12976; KEGG R00127; MetaNetX MNXR95450

5. adenylate kinase (dTTP)
   AMP + dTTP ⇌ ADP + dTDP  (cytoplasm)
   Genes: 272634.6.203_17.peg

6. adenylate kinase (dUTP)
   AMP + dUTP ⇌ ADP + dUDP  (cytoplasm)
   Genes: 272634.6.203_17.peg

7. ATP:dUMP Phosphotransferase, EC 3.2.1.18
   ATP + dUMP ⇌ ADP + dUDP  (cytoplasm)
   Genes: NP_110321.1 or MPN246 or NP_109934.1
   MetaNetX MNXR70065

8. adenylate kinase (Inorganic triphosphate), EC 2.7.4.3
   AMP + triphosphate(5-) ⇌ ADP + Diphosphate  (cytoplasm)
   Genes: NP_109873.1 or MPN185
   MetaNetX MNXR480

9. Adentylate Kinase (GTP), EC 2.7.4.10, 2.7.4.4
   AMP + GTP ⇌ ADP + GDP  (cytoplasm)
   Genes: 272634.6.203_17.peg
   MetaNetX MNXR95452

10. adenylate kinase (dATP)
   AMP + dATP ⇌ ADP + dADP  (cytoplasm)
   Genes: 272634.6.203_17.peg

11. guanylate kinase (GMPdATP), EC 2.7.4.8
   dATP + GMP ⇌ dADP + GDP  (cytoplasm)
   Genes: MPN246 or NP_109934.1
   MetaNetX MNXR69139

12. ATP:AMP Phosphotransferase Ec:2.7.4.11
   ATP + dAMP(2-) ⇌ ADP + dADP  (cytoplasm)
   Genes: NP_109873.1 or MPN185
   MetaNetX MNXR68634

13. adenylate kinase (dGTP)
   AMP + dGTP ⇌ ADP + dGDP  (cytoplasm)
   Genes: 272634.6.203_17.peg

14. Deoxyguanylate Kinase (dGMP:ATP), EC 2.7.4.12, 2.7.4.13, 2.7.4.8
   ATP + dGMP ⇌ ADP + dGDP  (cytoplasm)
   Genes: MPN246 or NP_109934.1 or NP_109934.1 or MPN246
   Rhea 12700; KEGG R02090; MetaNetX MNXR97320

15. Adenosine Kinase, EC 2.7.1.20, 2.7.1.74
   Adenosine + ATP → ADP + AMP + H+  (cytoplasm)
   Genes: MPN382 or NP_110070.1
   Rhea 20827; KEGG R00185; MetaNetX MNXR95456

16. 3, 5-Bisphosphate Nucleotidase, EC 3.1.3.7, 3.1.3.97
   H2O + adenosine 3,5-bismonophosphate(4-) → AMP + phosphate  (cytoplasm)
   Rhea 10043; KEGG R00188; MetaNetX MNXR96321

17. CTP Synthase (NH3), EC 6.3.4.2
   ATP + Ammonium + UTP → ADP + CTP + 2 H+ + phosphate  (cytoplasm)
   Rhea 16600; KEGG R00571; MetaNetX MNXR96944

18. adenylate kinase (CTP)
   AMP + CTP ⇌ ADP + CDP  (cytoplasm)
   Genes: 272634.6.203_17.peg

19. Cytidylate Kinase (CMP), EC 2.7.4.14, 2.7.4.25
   ATP + CMP ⇌ ADP + CDP  (cytoplasm)
   Genes: NP_110164.1 or MPN476
   Rhea 11603; KEGG R00512; MetaNetX MNXR97047

20. Ribonucleoside-Diphosphate Reductase (CDP), EC 1.17.4.1
   CDP + Reduced thioredoxin → dCDP + H2O + Oxidized thioredoxin  (cytoplasm)
   Genes: MPN324 and MPN323 and MPN322
   KEGG R02024; MetaNetX MNXR104064

21. ATPcytidine 5-Phosphotransferase, EC 2.7.1.213, 2.7.1.48
   ATP + Cytidine → ADP + CMP + H+  (cytoplasm)
   Genes: MPN561 or NP_110250.1
   Rhea 24677; KEGG R00513; MetaNetX MNXR97041

22. cytidine kinase (GTP), EC 2.7.1.213, 2.7.1.48
   Cytidine + GTP → CMP + GDP + H+  (cytoplasm)
   Genes: NP_110250.1 or MPN561
   Rhea 28165; KEGG R00517; MetaNetX MNXR97042

23. ITPcytidine 5-phosphotransferase, EC 2.7.4.14
   Cytidine + ITP(3-) → CMP + H+ + IDP(3-)  (cytoplasm)
   Genes: MPN476 or NP_110164.1
   MetaNetX MNXR73711

24. UTPcytidine 5-phosphotransferase, EC 2.7.1.48
   Cytidine + UTP → CMP + H+ + UDP  (cytoplasm)
   Genes: MPN561 or NP_110250.1
   MetaNetX MNXR73672

25. Deoxyadenosine Kinase, EC 2.7.1.145, 2.7.1.74, 2.7.1.76
   ATP + 2-deoxyadenosine → ADP + dAMP(2-) + H+  (cytoplasm)
   Genes: MPN386 and MPN386
   Rhea 23455; KEGG R02089; MetaNetX MNXR97079

26. Deoxyuridine Kinase (ATP:Deoxyuridine), EC 2.7.1.145, 2.7.1.21
   ATP + Deoxyuridine → ADP + dUMP + H+  (cytoplasm)
   Genes: MPN044 or NP_109732.1 or MPN044a
   Rhea 28209; KEGG R02099; MetaNetX MNXR97817

27. Thymidylate Synthase, EC 2.1.1.45
   dUMP + 5,10-Methylenetetrahydrofolate → 7,8-Dihydrofolate + dTMP  (cytoplasm)
   Genes: 272634.6.344_20.peg
   KEGG R02101; MetaNetX MNXR104889

28. DTMP Kinase, EC 2.7.4.12, 2.7.4.13, 2.7.4.9
   ATP + dTMP → ADP + dTDP  (cytoplasm)
   Genes: MPN006 or NP_109694.1
   Rhea 13520; KEGG R02094; MetaNetX MNXR97804

29. Deoxyuridine Phosphorylase, EC 2.4.2.1, 2.4.2.2, 2.4.2.3, 2.4.2.4
   Deoxyuridine + phosphate ⇌ 2-Deoxy-D-ribose 1-phosphate + uracil  (cytoplasm)
   Genes: NP_109750.1 or MPN062 or MPN064
   Rhea 22827; KEGG R02484; MetaNetX MNXR97818

30. Guanylate Kinase (GMP:ATP), EC 2.7.4.8
   ATP + GMP ⇌ ADP + GDP  (cytoplasm)
   Genes: NP_109934.1 or MPN246 or MPN246 or NP_109934.1
   Rhea 20783; KEGG R00332; MetaNetX MNXR100144

31. ATP:nucleoside-phosphate phosphotransferase
   ATP + Nucleoside phosphate ⇌ ADP + Nucleoside diphosphate  (cytoplasm)
   Genes: MPN246 or NP_109934.1

32. guanosine-3,5-bis(diphosphate) 3-diphosphatase, EC 3.1.7.2
   H2O + Guanosine 3,5-bis(diphosphate) → GDP + Diphosphate  (cytoplasm)
   Genes: NP_110085.1
   MetaNetX MNXR69771

33. Purine-Nucleoside Phosphorylase (Adenosine), EC 2.4.2.1
   Adenosine + phosphate ⇌ Adenine + alpha-D-Ribose 1-phosphate  (cytoplasm)
   Genes: MPN062 or NP_109750.1
   Rhea 27645; KEGG R01561; MetaNetX MNXR103343

34. Purine-Nucleoside Phosphorylase (Xanthosine), EC 2.4.2.-, 2.4.2.1
   phosphate + xanthosine ⇌ alpha-D-Ribose 1-phosphate + Xanthine  (cytoplasm)
   Genes: MPN062 or NP_109750.1 or MPN047
   Rhea 27641; KEGG R02297; MetaNetX MNXR103349

35. Ribonucleoside-Diphosphate Reductase (ADP), EC 1.17.4.1
   ADP + Reduced thioredoxin → dADP + H2O + Oxidized thioredoxin  (cytoplasm)
   Genes: MPN324 and MPN323 and MPN322
   KEGG R02017; MetaNetX MNXR104060

36. Ribonucleoside-Diphosphate Reductase (GDP), EC 1.17.4.1
   GDP + Reduced thioredoxin → dGDP + H2O + Oxidized thioredoxin  (cytoplasm)
   Genes: MPN323 and MPN322 and MPN324
   KEGG R02019; MetaNetX MNXR104062

37. Ribonucleoside-Diphosphate Reductase (UDP), EC 1.17.4.1
   Reduced thioredoxin + UDP → dUDP + H2O + Oxidized thioredoxin  (cytoplasm)
   Genes: MPN324 and MPN323 and MPN322
   KEGG R02018; MetaNetX MNXR104066

38. Thymidine Kinase (ATP:Thymidine), EC 2.7.1.145, 2.7.1.21
   ATP + Thymidine → ADP + dTMP + H+  (cytoplasm)
   Genes: MPN044 or MPN044a or NP_109732.1
   KEGG R01567; MetaNetX MNXR104885

39. UMP Kinase, EC 2.7.4.14, 2.7.4.22, 2.7.4.4
   ATP + UMP ⇌ ADP + UDP  (cytoplasm)
   Genes: NP_110321.1 or NP_109873.1 or MPN185 or MPN246 or NP_109934.1
   KEGG R00158; MetaNetX MNXR105118

40. Uridine triphosphate:AMP phosphotransferase, EC 2.7.4.10
   AMP + UTP ⇌ ADP + UDP  (cytoplasm)
   Genes: 272634.6.203_17.peg
   MetaNetX MNXR73615

41. ATP:Deoxyguanosine 5-Phosphotransferase, EC 2.7.1.113
   ATP + Deoxyguanosine → ADP + dGMP + H+  (cytoplasm)
   Genes: (MPN386 and MPN386) or MPN386
   MetaNetX MNXR1527

Genes: 272634.6.203_17.peg, NP_109873.1, MPN185, MPN382, NP_110070.1, MPN561, NP_110250.1, MPN476, NP_110164.1, MPN386, MPN246, NP_109934.1, MPN006, NP_109694.1, MPN044, NP_109732.1, MPN044a, NP_109750.1, MPN062, MPN064, NP_110085.1, MPN047, MPN324, MPN323, MPN322, 272634.6.344_20.peg, NP_110321.1

Subsystem: Nucleotide interconversion